One subsystem of iSF1195 (SBRG/bigg_models), a genome-scale metabolic model of an organism or community that the file does not name: 18 reactions and 5 genes.

1. 3 Phospho D glycerate transport via diffusion extracellular to periplasm
   3-Phospho-D-glycerate [extracellular] <=> 3-Phospho-D-glycerate [periplasm]
   Genes: SF0289 or SF1823 or SF2299

2. Citrate transport via diffusion extracellular to periplasm
   Isocitrate [extracellular] <=> Isocitrate [periplasm]
   Genes: SF0289 or SF1823 or SF2299

3. L cystine transport via diffusion extracellular to periplasm
   L-Cystine [extracellular] <=> L-Cystine [periplasm]
   Genes: SF0289 or SF1823 or SF2299

4. Oxaloacetate transport via diffusion extracellular to periplasm, EC 5.3.2.2
   Oxaloacetate [extracellular] <=> Oxaloacetate [periplasm]
   Genes: SF1823 or SF0289 or SF2299

5. Salmochelin SX via diffusion extracellular to periplasm
   Salmochelin-SX [extracellular] <=> Salmochelin-SX [periplasm]
   Genes: SF0289 or SF1823 or SF2299

6. Cisaconitat transport via diffusion extracellular to periplasm
   cis-Aconitate [extracellular] <=> cis-Aconitate [periplasm]
   Genes: SF0289 or SF1823 or SF2299

7. Aminoimidazole riboside transport via diffusion extracellular to periplasm
   Aminoimidazole-riboside [extracellular] <=> Aminoimidazole-riboside [periplasm]
   Genes: SF0289 or SF1823 or SF2299

8. Deoxyribose transport via diffusion extracellular to periplasm
   2-Deoxy-D-ribose [extracellular] <=> 2-Deoxy-D-ribose [periplasm]
   Genes: SF0289 or SF1823 or SF2299

9. Tetrathionate transport via diffusion extracellular to periplasm
   Tetrathionate [extracellular] <=> Tetrathionate [periplasm]
   Genes: SF0289 or SF1823 or SF2299

10. AEP transport via diffusion extracellular to periplasm
   2-Aminoethylphosphonate [extracellular] <=> 2-Aminoethylphosphonate [periplasm]
   Genes: SF0289 or SF1823 or SF2299

11. D Tagatose transport via diffusion extracellular to periplasm
   D-Tagatose [extracellular] <=> D-Tagatose [periplasm]
   Genes: SF0289 or SF1823 or SF2299

12. D Glycerate 2 phosphate transport via diffusion extracellular to periplasm
   D-Glycerate-2-phosphate [extracellular] <=> D-Glycerate-2-phosphate [periplasm]
   Genes: SF0289 or SF1823 or SF2299

13. Formamide transport via diffusion extracellular to periplasm
   Formamide [extracellular] <=> Formamide [periplasm]
   Genes: SF0289 or SF1823 or SF2299

14. Cellobiose transport transport via diffusion extracellular to periplasm
   cellobiose [extracellular] <=> Cellobiose [periplasm]
   Genes: SF0289 or SF0926 or ompN or SF2299

15. Raffinose transport transport via diffusion extracellular to periplasm
   Raffinose [extracellular] <=> Raffinose [periplasm]
   Genes: SF0289 or SF0926 or ompN or SF2299

16. 3 hydroxyphenylacetic acid transport via diffusion extracellular to periplasm
   3 Hydroxyphenylacetic acid [extracellular] <=> 3 Hydroxyphenylacetic acid [periplasm]
   Genes: SF0289 or SF0926 or ompN or SF2299

17. D Galactosamine transport transport via diffusion extracellular to periplasm
   D Galactosamine [extracellular] <=> D Galactosamine [periplasm]
   Genes: SF0289 or SF0926 or ompN or SF2299

18. Salicin transport transport via diffusion extracellular to periplasm
   Salicin [extracellular] <=> Salicin [periplasm]
   Genes: SF0289 or SF0926 or ompN or SF2299

Genes: SF0289, SF1823, SF2299, SF0926, ompN

Subsystem: Transport Outer Membrane Porin